AGORA2 Lactobacillus reuteri DSM 20016: Alanine and aspartate metabolism
Organism: Lactobacillus reuteri DSM 20016
7 reactions and 17 genes.
Reactions are grouped by the subsystem they have in other AGORA2 strains.

1. Alanine Racemase, EC 5.1.1.1
   L-alanine ⇌ D-alanine  (cytoplasm)
   Genes: FC53_RS06735 or WP_003667248.1 or WP_003667304.1 or FC53_RS03395

2. D-alanine--D-alanine ligase (EC 6.3.2.4)
   2 D-alanine + ATP → ADP + D-Alanyl-D-alanine + H+ + phosphate  (cytoplasm)

3. N-Acetyl-L-Aspartate Amidohydrolase, EC 3.5.1.15
   N-acetyl-L-aspartate(2-) + H2O → Acetate + L-aspartate  (cytoplasm)
   Genes: FC53_RS02090

4. Argininosuccinate Synthase, EC 6.3.4.5
   L-aspartate + ATP + L-citrulline → AMP + N(omega)-(L-Arginino)succinate + H+ + Diphosphate  (cytoplasm)
   Genes: WP_011953439.1 or FC53_RS07300

5. Argininosuccinate Lyase, EC 4.3.2.1
   N(omega)-(L-Arginino)succinate ⇌ L-arginine + Fumarate  (cytoplasm)
   Genes: FC53_RS07305 or WP_003668134.1

6. asparagine synthetase, EC 6.3.1.1
   L-aspartate + ATP + Ammonium → AMP + L-asparagine + H+ + Diphosphate  (cytoplasm)
   Genes: FC53_RS03475

7. Aspartate Transaminase, EC 2.6.1.1
   2-Oxoglutarate + L-aspartate ⇌ L-glutamate + Oxaloacetate  (cytoplasm)
   Genes: WP_003669551.1 or FC53_RS05295 or WP_003668432.1 or FC53_RS04745 or FC53_RS00325 or FC53_RS07250 or FC53_RS06125